One subsystem of SRR9220223.asm1 (Gibbons-Lab/2021_microbiome_course_data), a genome-scale metabolic model of an organism or community that the file does not name: 3 reactions and 2 genes.
The model file names no subsystems; reactions are grouped by the subsystem or pathway that their identifiers have in BiGG, VMH, KEGG or MetaCyc, so a group may be only a fragment of its pathway.

1. Inorganic diphosphatase
   H2O + Diphosphate => 2 Phosphate + H+  (cytosol)
   Genes: k141_257_25

2. Polyphosphate utilization  GDP dependent
   47 GDP + Polyphosphate 50 => 47 GTP + Inorganic triphosphate  (cytosol)
   Genes: k141_151_44

3. Polyphosphate kinase  PolyP synthesis
   47 ATP + Inorganic triphosphate <=> 47 ADP + Polyphosphate 50  (cytosol)
   Genes: k141_151_44

Genes: k141_257_25, k141_151_44

Subsystem: Inorganic polyphosphates metabolism